iCN718 strain model 1096996.4: Nucleotide sugars metabolism
Organism: Acinetobacter baumannii strain 1096996.4
5 reactions and 1 gene.

reaction | equation | compartment | EC | gene rule | PMID
Glucose-1-phosphate thymidylyltransferase | DTTP C10H13N2O14P3 + D-Glucose 1-phosphate + H+ -> DTDPglucose + Diphosphate | cytosol | 2.7.7.24 | - | -
DTDPglucose 4,6-dehydratase | DTDPglucose -> DTDP-4-dehydro-6-deoxy-D-glucose + H2O | cytosol | 4.2.1.46 | - | -
DTDP-4-dehydrorhamnose 3,5-epimerase | DTDP-4-dehydro-6-deoxy-D-glucose -> DTDP-4-dehydro-6-deoxy-L-mannose | cytosol | 5.1.3.13 | - | -
DTDP-4-dehydrorhamnose reductase | DTDP-4-dehydro-6-deoxy-L-mannose + H+ + NADPH -> DTDP-L-rhamnose + NADP+ | cytosol | 1.1.1.133 | - | -
UDPglucose 4-epimerase | DTDPglucose <-> Dtdp-galactose | cytosol | - | ABAYE1562 | -